One subsystem of The Consensus Genome-Scale Metabolic Model of Yeast (hongzhonglu/digital_cell_course), a genome-scale metabolic model of Saccharomyces cerevisiae S288C: 6 reactions and 6 genes.

reaction | equation | compartment | EC | gene rule | PMID
Putative aryl-alcohol dehydrogenase AAD3 (EC 1.1.1.-) | NAD + 3-chlorobenzyl alcohol <=> H+ + NADH + 3-chlorobenzaldehyde | cytoplasm | 1.1.1.- | AAD3 or AAD4 or AAD10 or AAD14 or AAD15 or YPL088W | -
Putative aryl-alcohol dehydrogenase AAD3 (EC 1.1.1.-) | NAD + 3-hydroxybenzyl alcohol <=> H+ + NADH + 3-hydroxybenzaldehyde | cytoplasm | 1.1.1.- | AAD3 or AAD4 or AAD10 or AAD14 or AAD15 or YPL088W | -
Putative aryl-alcohol dehydrogenase AAD3 (EC 1.1.1.-) | NAD + 3-methylbenzyl alcohol <=> H+ + NADH + 3-methylbenzaldehyde | cytoplasm | 1.1.1.- | AAD3 or AAD4 or AAD10 or AAD14 or AAD15 or YPL088W | -
Putative aryl-alcohol dehydrogenase AAD3 (EC 1.1.1.-) | NAD + 4-isopropylbenzyl alcohol <=> H+ + NADH + p-cumic aldehyde | cytoplasm | 1.1.1.- | AAD3 or AAD4 or AAD10 or AAD14 or AAD15 or YPL088W | -
Putative aryl-alcohol dehydrogenase AAD3 (EC 1.1.1.-) | NAD + 4-methylbenzyl alcohol <=> H+ + NADH + 4-methylbenzaldehyde | cytoplasm | 1.1.1.- | AAD3 or AAD4 or AAD10 or AAD14 or AAD15 or YPL088W | -
Benzyl alcohol:NAD+ oxidoreductase | NAD + benzyl alcohol <=> H+ + NADH + benzaldehyde | cytoplasm | 1.1.1.- | AAD3 or AAD4 or AAD10 or AAD14 or AAD15 or YPL088W | -

Subsystem: Methylglyoxal metabolism